KBase model GCF_000317615.1: Lysine degradation
Organism: Dactylococcopsis salina PCC 8305
3 reactions and 2 genes.
The model file names no subsystems; reactions are grouped by the subsystem or pathway that their identifiers have in BiGG, VMH, KEGG or MetaCyc, so a group may be only a fragment of its pathway.

1. 6-Amino-2-oxohexanoate cyclation (rxn02916_c0)
   2-Oxo-6-aminocaproate -> H2O + H+ + delta1-Piperideine-2-carboxylate  (cytosol)

2. Butanoyl-CoA:(acceptor) 2,3-oxidoreductase (rxn00868_c0), EC 1.3.1.44, 1.3.8.1
   NADH + H+ + Crotonyl-CoA -> NAD + Butyryl-CoA  (cytosol)
   Genes: DACSA_RS05065

3. N6-(L-1,3-Dicarboxypropyl)-L-lysine:NAD+ oxidoreductase (rxn01662_c0), EC 1.5.1.9
   H2O + NAD + Saccharopine <-> NADH + L-Glutamate + H+ + 2-Aminoadipate 6-semialdehyde  (cytosol)
   Genes: DACSA_RS08010

Genes: DACSA_RS05065, DACSA_RS08010